unknown_taxon_SEED_model (freiburgermsu/CommScores): Naphthalene degradation
Organism: an organism or community that the file does not name
3 reactions and 2 genes.
The model file names no subsystems; reactions are grouped by the subsystem or pathway that their identifiers have in BiGG, VMH, KEGG or MetaCyc, so a group may be only a fragment of its pathway.

1. salicylate NADH oxygen oxidoreductase 1 hydroxylating decarboxylating, EC 1.14.13.1
   NADH + O2 + 2 H+ + 3-Methylsalicylate => H2O + NAD + CO2 + 3-Methylcatechol  (cytosol)
   Genes: PK_S18_assembly.RAST.CDS.3680 or PK_S18_assembly.RAST.CDS.3680_mRNA

2. salicylate NADH oxygen oxidoreductase 1 hydroxylating decarboxylating, EC 1.14.13.1
   NADH + O2 + 2 H+ + m-Cresotic acid => H2O + NAD + CO2 + 4-Methylcatechol  (cytosol)
   Genes: PK_S18_assembly.RAST.CDS.3680 or PK_S18_assembly.RAST.CDS.3680_mRNA

3. salicylate NADH oxygen oxidoreductase 1 hydroxylating decarboxylating, EC 1.14.13.1
   NADH + O2 + 2 H+ + 4-Hydroxymethylsalicylate => H2O + NAD + CO2 + 4-Hydroxymethylcatechol  (cytosol)
   Genes: PK_S18_assembly.RAST.CDS.3680 or PK_S18_assembly.RAST.CDS.3680_mRNA